Central Metabolism in an organism or community that the file does not name
Subsystem of 2751_or_mb1_mdr_rdr_dp_mb2_lib_bz_fix (JorgeAEP/JorgeEspejel_MasterThesis), a genome-scale metabolic model of an organism or community that the file does not name. It holds 6 reactions and 11 genes.
The model file names no subsystems; reactions are grouped by the subsystem or pathway that their identifiers have in BiGG, VMH, KEGG or MetaCyc, so a group may be only a fragment of its pathway.

- 3-Hydroxypropanal + H+ + NADH <-> 1,3-Propanediol + NAD+ in the cytosol. 1,3-propanediol dehydrogenase (EC 1.1.1.202), encoded by MPMADM_02071 or MPMADM_03081. Rhea 23188, 23189; KEGG R03119; MetaNetX MNXR94691.
- Butanoyl-CoA <-> Isobutyryl-CoA in the cytosol. Isobutyryl-CoA mutase (EC 5.4.99.13), encoded by MPMADM_00606. Rhea 13141, 13142; KEGG R01181; MetaNetX MNXR100777.
- Myo-Inositol + NAD+ -> 2-Inosose + H+ + NADH in the cytosol. Inositol 2-dehydrogenase (EC 1.1.1.18), encoded by MPMADM_02268 or MPMADM_03044 or MPMADM_03610. Rhea 16949, 16950; KEGG R01183; MetaNetX MNXR100842.
- Acetoacetate + Succinyl-CoA <-> Acetoacetyl-CoA + Succinate in the cytosol. 3-oxoacid CoA-transferase (Succinyl-CoA: acetoacetate) (EC 2.8.3.5), encoded by MPMADM_01389 or (MPMADM_01388 and MPMADM_01389) or (MPMADM_01389 and MPMADM_03375) or (MPMADM_03374 and MPMADM_03375). Rhea 25480, 25481; KEGG R00410; MetaNetX MNXR102148.
- ATP + Phosphate + Pyruvate -> AMP + H+ + Phosphoenolpyruvate + Diphosphate in the cytosol. Pyruvate,phosphate dikinase. (EC 2.7.9.1), encoded by MPMADM_04145. Rhea 10756, 10757; KEGG R00206; MetaNetX MNXR103107.
- Vinylacetyl-CoA <-> Crotonoyl-CoA in the cytosol. Vinylacetyl-CoA Delta-isomerase (EC 5.3.3.3), no gene assigned. Rhea 10572, 10573; KEGG R03031; MetaNetX MNXR105181.

Genes: MPMADM_02071, MPMADM_03081, MPMADM_00606, MPMADM_02268, MPMADM_03044, MPMADM_03610, MPMADM_01389, MPMADM_01388, MPMADM_03375, MPMADM_03374, MPMADM_04145